# Triacylglycerol Degradation TG(18:1(9Z)/20:0/20:1(11Z)) (SMP0012848, PW013711)

Organism: Arabidopsis thaliana
Category: Metabolite Pathway / Metabolic

## Reactions
1. Water + TG(18:1(9Z)/20:0/20:1(11Z))[iso6] => DG(18:1(9Z)/20:0/0:0) + Hydrogen Ion + 11Z-Eicosenoic acid; catalyst: triacylglycerol lipase (SDP1); EC 3.1.1.3
2. Water + DG(18:1(9Z)/20:0/0:0) => MG(0:0/20:0/0:0) + Oleic acid + Hydrogen Ion; catalyst: diglyceride lipase (?); EC 3.1.1.34/3.1.1.79
3. MG(0:0/20:0/0:0) => MG(20:0/0:0/0:0); spontaneous
4. Water + MG(20:0/0:0/0:0) => Glycerol + Arachidic acid + Hydrogen Ion; catalyst: acylhydrolase (DSEL); EC 3.1.1.23
5. Glycerol + Adenosine triphosphate <=> Adenosine diphosphate + Hydrogen Ion + Glycerol 3-phosphate; catalyst: glycerol kinase (NHO1); EC 2.7.1.30
6. Transport: Glycerol 3-phosphate [Cytosol] => Glycerol 3-phosphate [Mitochondrial Inner Membrane]; transporter: glycerol 3-phosphate transporter (?)
7. Glycerol 3-phosphate + an electron-transfer quinone => Glycerone phosphate + electron-transfer quinol; catalyst: glycerol-3-phosphate dehydrogenase (SDP6); EC 1.1.5.3

## Linked pathways
diacylglycerol and triacylglycerol biosynthesis via TG(18:1(9Z)/20:0/20:1(11Z))[iso6]

## Proteins
glycerol kinase (NHO1, Q9M8L4); acylhydrolase (DSEL, O49523); glycerol 3-phosphate transporter (?, Z0Z000); glycerol-3-phosphate dehydrogenase (SDP6, Q9SS48); diglyceride lipase (?, Z0Z000); triacylglycerol lipase (SDP1, Q9LZA6)

## Metabolites
11Z-Eicosenoic acid; Adenosine diphosphate; Adenosine triphosphate; Arachidic acid; DG(18:1(9Z)/20:0/0:0); Glycerol; Glycerol 3-phosphate; Glycerone phosphate; Hydrogen Ion; MG(0:0/20:0/0:0); MG(20:0/0:0/0:0); Oleic acid; TG(18:1(9Z)/20:0/20:1(11Z))[iso6]; Water; an electron-transfer quinone; electron-transfer quinol

## Summary
In higher plants, the primary seed storage reserve is triacylglycerol rather than carbohydrates. Thus, triacylglycerol degradation is an important pathway from which plants obtain energy for growth. First, triacylglycerol lipase, an enzyme localized to the oil body (storage vacuole) membrane, catalyzes the conversion of a triglyceride into a 1,2-diglyceride. Second, the predicted enzyme diglyceride lipase (coloured orange in the image) is theorized to catalyze the conversion of a 1,2-diglyceride iinto a 2-acylglycerol. Third, a 2-acylglycerol is spontaneously converted into a 1-monoglyceride. Fourth, acylhydrolase catalyzes the conversion of a 1-monoglyceride into glycerol. Fifth, glycerol kinase catalyzes the conversion of glycerol into glycerol 3-phosphate. Sixth, glycerol-3-phosphate dehydrogenase (coloured dark green in the image), localized to the mitochondrial inner membrane, catalyzes the conversion of glycerol 3-phosphate into glycerone phosphate.

## References
PMID 22303259, PMID 21477884, PMID 14756771, PMID 12586344, PMID 11130712, PMID 27862469, PMID 11130713